Heme synthesis in Staphylococcus aureus M0288
Subsystem of AGORA2 Staphylococcus aureus M0288, a genome-scale metabolic model of Staphylococcus aureus M0288, version 2.01. It holds 10 reactions and 10 genes.

reaction | equation | compartment | EC | gene rule | PMID
G1SAT: glutamate-1-semialdehyde aminotransferase | L-Glutamate 1-semialdehyde <-> 5-Amino-4-oxopentanoate | cytosol | 5.4.3.8 | B960_RS11265 or B960_RS10130 | -
PPBNGS: Porphobilinogen Synthase | 2 5-Amino-4-oxopentanoate -> 2 Water + proton + Porphobilinogen | cytosol | 4.2.1.24 | B960_RS10135 | -
HMBS: Hydroxymethylbilane Synthase | Water + 4 Porphobilinogen -> Hydroxymethylbilane + 4 Ammonium | cytosol | 2.5.1.61, 4.3.1.8 | B960_RS10145 | -
UPP3S: Uroporphyrinogen-Iii Synthase | Hydroxymethylbilane -> Water + Uroporphyrinogen III | cytosol | 4.2.1.75 | B960_RS10140 | -
UPPDC1: Uroporphyrinogen Decarboxylase (Uroporphyrinogen Iii) | 4 proton + Uroporphyrinogen III -> 4 Carbon dioxide + Coproporphyrinogen III | cytosol | 4.1.1.37 | B960_RS10965 | -
CPPPGO: Coproporphyrinogen Oxidase (O2 Required) | Coproporphyrinogen III + 2 proton + O2 -> 2 Carbon dioxide + 2 Water + Protoporphyrinogen IX | cytosol | 1.3.3.3 | B960_RS09630 | -
PPPH: protoporphyrin hydrolase | 3 O2 + 2 Protoporphyrinogen IX -> 6 Water + 2 Protoporphyrin | cytosol | 1.3.3.4 | B960_RS10955 | -
FCLTc: Ferrochelatase, Cytosol | Fe2+ + Protoporphyrin -> 2 proton + Protoheme | cytosol | - | B960_RS10960 | -
HEMEOS: Heme O synthase | Farnesyl diphosphate + Water + Protoheme -> Heme O + Diphosphate | cytosol | 2.5.1.- | B960_RS07005 | -
UPPDC2b: uroporphyrinogen decarboxylase (uroporphyrinogen I) | UroporphyrinogenI + 4 proton -> 4 Carbon dioxide + Coproporphyrinogen I | cytosol | 4.1.1.37 | B960_RS10965 | -

Genes: B960_RS09630, B960_RS10960, B960_RS11265, B960_RS10130, B960_RS07005, B960_RS10145, B960_RS10135, B960_RS10955, B960_RS10140, B960_RS10965